One subsystem of Lactobacillus plantarum strain Nizo3400 (Tjmoutinho/Lactobacillus), a genome-scale metabolic model of Lactiplantibacillus plantarum: 15 reactions and 19 genes.
The model file names no subsystems; reactions are grouped by the subsystem or pathway that their identifiers have in BiGG, VMH, KEGG or MetaCyc, so a group may be only a fragment of its pathway.

1. UDPglucose 4-epimerase, EC 5.1.3.2
   UDP-glucose ⇌ UDP-galactose  (cytosol)
   Genes: 1590_._222_._peg_._110 or 1590_._222_._peg_._1144 or 1590_._222_._peg_._2562

2. UDP-D-galactopyranose furanomutase, EC 5.4.99.9
   UDP-galactose ⇌ UDP-D-galacto-1,4-furanose  (cytosol)
   Genes: 1590_._222_._peg_._3281

3. UTP:alpha-D-galactose-1-phosphate uridylyltransferase, EC 2.7.7.10
   UTP + D-Galactose 1-phosphate ⇌ PPi + UDP-galactose  (cytosol)
   Genes: 1590_._222_._peg_._2157 or 1590_._222_._peg_._2561

4. Galactitol-1-phosphate:NAD oxidoreductase, EC 1.1.1.-, 1.1.1.251
   NAD + Galactitol 1-phosphate ⇌ NADH + H+ + D-Tagatose 6-phosphate  (cytosol)
   Genes: 1590_._222_._peg_._2479 or 1590_._222_._peg_._2479

5. UTP:D-Tagatose 6-phosphate 1-phosphotransferase, EC 2.7.1.11
   UTP + D-Tagatose 6-phosphate ⇌ UDP + H+ + D-Tagatose 1,6-biphosphate  (cytosol)
   Genes: 1590_._222_._peg_._2622 or 1590_._222_._peg_._612

6. CTP:D-Tagatose 6-phosphate 1-phosphotransferase, EC 2.7.1.11
   CTP + D-Tagatose 6-phosphate ⇌ H+ + CDP + D-Tagatose 1,6-biphosphate  (cytosol)
   Genes: 1590_._222_._peg_._2622 or 1590_._222_._peg_._612

7. ATP:D-tagatose-6-phosphate 1-phosphotransferase, EC 2.7.1.11, 2.7.1.144, 2.7.1.56
   ATP + D-Tagatose 6-phosphate ⇌ ADP + H+ + D-Tagatose 1,6-biphosphate  (cytosol)
   Genes: 1590_._222_._peg_._119 or 1590_._222_._peg_._3072 or (1590_._222_._peg_._2622 or 1590_._222_._peg_._612) or 1590_._222_._peg_._2563

8. ITP:D-Tagatose 6-phosphate 1-phosphotransferase, EC 2.7.1.11
   ITP + D-Tagatose 6-phosphate ⇌ H+ + IDP + D-Tagatose 1,6-biphosphate  (cytosol)
   Genes: 1590_._222_._peg_._2622 or 1590_._222_._peg_._612

9. a-galactosidase (stachyose), EC 3.2.1.22
   H2O + Stachyose → Galactose + Melitose  (cytosol)
   Genes: 1590_._222_._peg_._2278 or 1590_._222_._peg_._3132 or 1590_._222_._peg_._720

10. melibiose galactohydrolase, EC 3.2.1.22
   H2O + Melibiose ⇌ D-Glucose + Galactose  (cytosol)
   Genes: 1590_._222_._peg_._2278 or 1590_._222_._peg_._3132 or 1590_._222_._peg_._720

11. ATP:D-galactose 1-phosphotransferase, EC 2.7.1.6
   ATP + Galactose ⇌ ADP + H+ + D-Galactose 1-phosphate  (cytosol)
   Genes: 1590_._222_._peg_._2563

12. Raffinose galactohydrolase, EC 3.2.1.22
   H2O + Melitose → Sucrose + Galactose  (cytosol)
   Genes: 1590_._222_._peg_._2278 or 1590_._222_._peg_._3132 or 1590_._222_._peg_._720

13. sucrose glucohydrolase, EC 3.2.1.10, 3.2.1.20, 3.2.1.48
   H2O + Sucrose → D-Glucose + D-Fructose  (cytosol)
   Genes: 1590_._222_._peg_._1012 or 1590_._222_._peg_._725 or 1590_._222_._peg_._728

14. 2-dehydro-3-deoxy-D-galactonate-6-phosphate D-glyceraldehyde-3-phosphate-lyase (pyruvate-forming), EC 4.1.2.21, 4.1.2.55
   2-Dehydro-3-deoxy-D-galactonate 6-phosphate ⇌ Pyruvate + Glyceraldehyde3-phosphate  (cytosol)
   Genes: 1590_._222_._peg_._1786

15. rxn03838, EC 3.2.1.22
   H2O + Manninotriose → Galactose + Melibiose  (cytosol)
   Genes: 1590_._222_._peg_._2278 or 1590_._222_._peg_._3132 or 1590_._222_._peg_._720

Genes: 1590_._222_._peg_._2622, 1590_._222_._peg_._612, 1590_._222_._peg_._119, 1590_._222_._peg_._3072, 1590_._222_._peg_._2563, 1590_._222_._peg_._110, 1590_._222_._peg_._1144, 1590_._222_._peg_._2562, 1590_._222_._peg_._1012, 1590_._222_._peg_._725, 1590_._222_._peg_._728, 1590_._222_._peg_._3281, 1590_._222_._peg_._2278, 1590_._222_._peg_._3132, 1590_._222_._peg_._720, 1590_._222_._peg_._2479, 1590_._222_._peg_._2157, 1590_._222_._peg_._2561, 1590_._222_._peg_._1786

Subsystem: Galactose metabolism